Purine metabolism in an organism or community that the file does not name
Subsystem of SRR9274592.asm1 (Gibbons-Lab/2021_microbiome_course_data), a genome-scale metabolic model of an organism or community that the file does not name. It holds 11 reactions and 7 genes.
The model file names no subsystems; reactions are grouped by the subsystem or pathway that their identifiers have in BiGG, VMH, KEGG or MetaCyc, so a group may be only a fragment of its pathway.

1. DGTP:pyruvate 2-O-phosphotransferase, cytosol (AGPOP), EC 2.7.1.40
   DGDP + H+ + Phosphoenolpyruvate => DGTP + Pyruvate  (cytosol)
   Genes: k141_119_132

2. ANTDR
   ATP + Reduced FMN => DATP + FMN C17H19N4O9P + H2O  (cytosol)
   Genes: k141_75_38

3. AP3S
   ADP + ATP + 4 H+ => P1,P3-Bis(5-adenosyl) triphosphate + Diphosphate  (cytosol)
   Genes: k141_101_17

4. TPHAP
   H2O + P1,P3-Bis(5-adenosyl) triphosphate => ADP + AMP + 5 H+  (cytosol)

5. ATAH_1
   Allantoate + H2O <=> (-)-Ureidoglycolate + Urea  (cytosol)

6. Deoxyguanosine kinase (DGNSK), EC 2.7.1.113, 2.7.1.145, 2.7.1.74
   ATP + Deoxyguanosine => ADP + DGMP + H+  (cytosol)
   Genes: k141_75_49

7. GDPDPKE
   ATP + GTP + 6 H+ => AMP + PppGpp  (cytosol)
   Genes: k141_31_27

8. PPGPPDPE
   H2O + PppGpp => GTP + 7 H+ + Diphosphate  (cytosol)
   Genes: k141_31_27

9. Nucleoside diphosphate kinase  ATPIDP (NDPK9), EC 2.7.4.6
   ATP + IDP <=> ADP + ITP  (cytosol)
   Genes: k141_144_46 or k141_29_9

10. RNTR2_2
   Reduced FMN + GTP => DGTP + FMN C17H19N4O9P + H2O  (cytosol)
   Genes: k141_75_38

11. DATP:pyruvate O2-phosphotransferase Purine metabolism EC:2.7.1.40 (r0280)
   DADP + H+ + Phosphoenolpyruvate => DATP + Pyruvate  (cytosol)
   Genes: k141_119_132